Pathway: Nucleotide metabolism - Maribacter hydrothermalis
KEGG pathway mart01232
Organism: Maribacter hydrothermalis (Prokaryotes > Bacteria > Bacteroidota > Maribacter)
Genes are placed on KEGG's reference pathway by orthology. The organism may not use every step.
Class: Pathway map

[Deoxyribonucleotide biosynthesis, ADP/GDP/CDP/UDP => dATP/dGTP/dCTP/dUTP (module M00053, complete in this genome)]
(1) ADP => dADP. dADP + Thioredoxin disulfide + H2O <=> Thioredoxin + ADP (R02017, EC 1.17.4.1). Catalysed by ribonucleoside-diphosphate reductase alpha chain: BTR34_09315, BTR34_14905; ribonucleoside-diphosphate reductase beta chain: BTR34_09310, BTR34_14900.
(2) dADP <=> dATP. ATP + dADP <=> ADP + dATP (R01137, EC 2.7.4.6). Catalysed by nucleoside-diphosphate kinase: BTR34_14450.
(3) New starting compound: GDP => dGDP. dGDP + Thioredoxin disulfide + H2O <=> GDP + Thioredoxin (R02019, EC 1.17.4.1). Catalysed by ribonucleoside-diphosphate reductase alpha chain: BTR34_09315, BTR34_14905; ribonucleoside-diphosphate reductase beta chain: BTR34_09310, BTR34_14900.
(4) dGDP <=> dGTP. ATP + dGDP <=> ADP + dGTP (R01857, EC 2.7.4.6). Catalysed by nucleoside-diphosphate kinase: BTR34_14450.
(5) New starting compound: CDP => dCDP. dCDP + Thioredoxin disulfide + H2O <=> Thioredoxin + CDP (R02024, EC 1.17.4.1). Catalysed by ribonucleoside-diphosphate reductase alpha chain: BTR34_09315, BTR34_14905; ribonucleoside-diphosphate reductase beta chain: BTR34_09310, BTR34_14900.
(6) dCDP <=> dCTP. ATP + dCDP <=> ADP + dCTP (R02326, EC 2.7.4.6). Catalysed by nucleoside-diphosphate kinase: BTR34_14450.
(7) New starting compound: UDP <=> dUDP. dUDP + Thioredoxin disulfide + H2O <=> Thioredoxin + UDP (R02018, EC 1.17.4.1). Catalysed by ribonucleoside-diphosphate reductase alpha chain: BTR34_09315, BTR34_14905; ribonucleoside-diphosphate reductase beta chain: BTR34_09310, BTR34_14900.
(8) dUDP <=> dUTP. ATP + dUDP <=> ADP + dUTP (R02331, EC 2.7.4.6). Catalysed by nucleoside-diphosphate kinase: BTR34_14450.

[Guanine ribonucleotide biosynthesis, IMP => GDP,GTP (module M00050, complete in this genome)]
(1) IMP => Xanthosine 5'-phosphate. IMP + NAD+ + H2O <=> Xanthosine 5'-phosphate + NADH + H+ (R01130, EC 1.1.1.205). Catalysed by IMP dehydrogenase: BTR34_13320.
(2) Xanthosine 5'-phosphate => GMP. ATP + Xanthosine 5'-phosphate + Ammonia <=> AMP + Diphosphate + GMP (R01230, EC 6.3.5.2). Catalysed by GMP synthase (glutamine-hydrolysing): BTR34_02975. Alternatively: ATP + Xanthosine 5'-phosphate + L-Glutamine + H2O <=> AMP + Diphosphate + GMP + L-Glutamate (R01231, EC 6.3.5.2). Catalysed by GMP synthase (glutamine-hydrolysing): BTR34_02975.
(3) GMP <=> GDP. ATP + GMP <=> ADP + GDP (R00332, EC 2.7.4.8). Catalysed by guanylate kinase: BTR34_09385.
(4) GDP <=> GTP. ATP + GDP <=> ADP + GTP (R00330, EC 2.7.4.6). Catalysed by nucleoside-diphosphate kinase: BTR34_14450.

[Pyrimidine ribonucleotide biosynthesis, UMP => UDP/UTP,CDP/CTP (module M00052, complete in this genome)]
(1) UMP <=> UDP. ATP + UMP <=> ADP + UDP (R00158, EC 2.7.4.22). Catalysed by uridylate kinase: BTR34_10905.
(2) UDP <=> UTP. ATP + UDP <=> ADP + UTP (R00156, EC 2.7.4.6). Catalysed by nucleoside-diphosphate kinase: BTR34_14450.
(3) UTP => CTP. ATP + UTP + Ammonia <=> ADP + Orthophosphate + CTP (R00571, EC 6.3.4.2). Catalysed by CTP synthase: BTR34_02945. Alternatively: ATP + UTP + L-Glutamine + H2O <=> ADP + Orthophosphate + CTP + L-Glutamate (R00573, EC 6.3.4.2). Catalysed by CTP synthase: BTR34_02945.
(4) CTP <=> CDP. ATP + CDP <=> ADP + CTP (R00570, EC 2.7.4.6). Catalysed by nucleoside-diphosphate kinase: BTR34_14450.

[Adenine ribonucleotide biosynthesis, IMP => ADP,ATP (module M00049, complete in this genome)]
(1) IMP => N6-(1,2-Dicarboxyethyl)-AMP. GTP + IMP + L-Aspartate <=> GDP + Orthophosphate + N6-(1,2-Dicarboxyethyl)-AMP (R01135, EC 6.3.4.4). Catalysed by adenylosuccinate synthase: BTR34_14330.
(2) N6-(1,2-Dicarboxyethyl)-AMP => AMP. N6-(1,2-Dicarboxyethyl)-AMP <=> Fumarate + AMP (R01083, EC 4.3.2.2). Catalysed by adenylosuccinate lyase: BTR34_00255.
(3) AMP <=> ADP. ATP + AMP <=> 2 ADP (R00127, EC 2.7.4.3). Catalysed by adenylate kinase: BTR34_11470.
(4) ADP <=> ATP. ATP + NDP <=> ADP + Nucleoside triphosphate (R00331, EC 2.7.4.6). Catalysed by nucleoside-diphosphate kinase: BTR34_14450.

[Pyrimidine deoxyribonucleotide biosynthesis, UDP => dTTP (module M00938, partly present)]
(1) UDP <=> dUDP. Reaction R02018 (BTR34_09315, BTR34_14905, BTR34_09310, BTR34_14900), as in step 7 of module M00053.
(2) dUDP <=> dUTP. Reaction R02331 (BTR34_14450), as in step 8 of module M00053.
(3) dUTP => dUMP. dUTP + H2O <=> dUMP + Diphosphate (R02100, EC 3.6.1.23). Catalysed by dUTP diphosphatase: BTR34_08735.
(4) dUMP => dTMP. dUMP + 5,10-Methylenetetrahydrofolate <=> Dihydrofolate + dTMP (R02101, EC 2.1.1.45). Catalysed by thymidylate synthase: BTR34_04555.
(5) dTMP => dTDP. Reaction R02094. No gene is listed for this step.
(6) dTDP <=> dTTP. ATP + dTDP <=> ADP + dTTP (R02093, EC 2.7.4.6). Catalysed by nucleoside-diphosphate kinase: BTR34_14450.

[Guanine ribonucleotide degradation, GMP => Urate (module M00959, partly present)]
(1) GMP => Guanosine. GMP + H2O <=> Guanosine + Orthophosphate (R01227, EC 3.1.3.5). Catalysed by 5'-nucleotidase: BTR34_18385; 5'/3'-nucleotidase: BTR34_05910.
(2) Guanosine <=> Guanine. Guanosine + Orthophosphate <=> Guanine + alpha-D-Ribose 1-phosphate (R02147, EC 2.4.2.1). Catalysed by purine-nucleoside phosphorylase: BTR34_06020.
(3) Guanine => Xanthine. Guanine + H2O <=> Xanthine + Ammonia (R01676, EC 3.5.4.3). Catalysed by guanine deaminase: BTR34_02375.
(4) Xanthine => Urate. Reaction R02103 or R02107. No gene is listed for this step.

[Further reactions]
* IMP => Inosine. IMP + H2O <=> Inosine + Orthophosphate (R01126, EC 3.1.3.5). Catalysed by 5'-nucleotidase: BTR34_18385; 5'/3'-nucleotidase: BTR34_05910.
* AMP => Adenosine. AMP + H2O <=> Adenosine + Orthophosphate (R00183, EC 3.1.3.5). Catalysed by 5'-nucleotidase: BTR34_18385; 5'/3'-nucleotidase: BTR34_05910.
* Inosine <=> Hypoxanthine. Inosine + Orthophosphate <=> Hypoxanthine + alpha-D-Ribose 1-phosphate (R01863, EC 2.4.2.1). Catalysed by purine-nucleoside phosphorylase: BTR34_06020.
* Adenine <=> AMP. AMP + Diphosphate <=> Adenine + 5-Phospho-alpha-D-ribose 1-diphosphate (R00190, EC 2.4.2.7). Catalysed by adenine phosphoribosyltransferase: BTR34_12975.
* Adenine => Hypoxanthine. Adenine + H2O <=> Hypoxanthine + Ammonia (R01244, EC 3.5.4.2). Catalysed by adenine deaminase: BTR34_15430.
* dGTP => Deoxyguanosine. dGTP + H2O <=> Deoxyguanosine + Triphosphate (R01856, EC 3.1.5.1). Catalysed by dGTPase: BTR34_09420.
* dGMP => Deoxyguanosine. dGMP + H2O <=> Deoxyguanosine + Orthophosphate (R01968, EC 3.1.3.5). Catalysed by 5'-nucleotidase: BTR34_18385; 5'/3'-nucleotidase: BTR34_05910.
* Deoxyguanosine <=> Guanine. Deoxyguanosine + Orthophosphate <=> Guanine + 2-Deoxy-D-ribose 1-phosphate (R01969, EC 2.4.2.1). Catalysed by purine-nucleoside phosphorylase: BTR34_06020.
* dGMP <=> dGDP. ATP + dGMP <=> ADP + dGDP (R02090, EC 2.7.4.8). Catalysed by guanylate kinase: BTR34_09385.
* Uracil => UMP. UMP + Diphosphate <=> Uracil + 5-Phospho-alpha-D-ribose 1-diphosphate (R00966, EC 2.4.2.9). Catalysed by uracil phosphoribosyltransferase: BTR34_01715; pyrimidine operon attenuation protein / uracil phosphoribosyltransferase: BTR34_02650, BTR34_14035.
* UMP => Uridine. UMP + H2O <=> Uridine + Orthophosphate (R00963, EC 3.1.3.5). Catalysed by 5'-nucleotidase: BTR34_18385; 5'/3'-nucleotidase: BTR34_05910.
* Uridine => UMP. ATP + Uridine <=> ADP + UMP (R00964, EC 2.7.1.48). Catalysed by uridine kinase: BTR34_14545.
* Uridine => UMP. GTP + Uridine <=> GDP + UMP (R00968, EC 2.7.1.48). Catalysed by uridine kinase: BTR34_14545.
* Uridine <=> Uracil. Uridine + Orthophosphate <=> Uracil + alpha-D-Ribose 1-phosphate (R01876, EC 2.4.2.3). Catalysed by uridine phosphorylase: BTR34_17940.
* CMP => Cytidine. CMP + H2O <=> Cytidine + Orthophosphate (R00511, EC 3.1.3.5). Catalysed by 5'-nucleotidase: BTR34_18385; 5'/3'-nucleotidase: BTR34_05910.
* Cytidine => CMP. ATP + Cytidine <=> ADP + CMP (R00513, EC 2.7.1.48). Catalysed by uridine kinase: BTR34_14545.
* CMP <=> CDP. ATP + CMP <=> ADP + CDP (R00512, EC 2.7.4.25). Catalysed by CMP/dCMP kinase: BTR34_02695.
* Cytidine => CMP. GTP + Cytidine <=> GDP + CMP (R00517, EC 2.7.1.48). Catalysed by uridine kinase: BTR34_14545.
* Cytidine => Uridine. Cytidine + H2O <=> Uridine + Ammonia (R01878, EC 3.5.4.5). Catalysed by cytidine deaminase: BTR34_04645.
* dCMP => dUMP. dCMP + H2O <=> dUMP + Ammonia (R01663, EC 3.5.4.12). Catalysed by dCMP deaminase: BTR34_09275.
* dUMP => Deoxyuridine. dUMP + H2O <=> Deoxyuridine + Orthophosphate (R02102, EC 3.1.3.5). Catalysed by 5'-nucleotidase: BTR34_18385; 5'/3'-nucleotidase: BTR34_05910.
* Deoxyuridine => dUMP. ATP + Deoxyuridine <=> ADP + dUMP (R02099, EC 2.7.1.21). Catalysed by thymidine kinase: BTR34_07800.
* dCMP => Deoxycytidine. dCMP + H2O <=> Deoxycytidine + Orthophosphate (R01664, EC 3.1.3.5). Catalysed by 5'-nucleotidase: BTR34_18385; 5'/3'-nucleotidase: BTR34_05910.
* Deoxycytidine => dCMP. ATP + Deoxycytidine <=> ADP + dCMP (R01666, EC 2.7.1.74). Catalysed by deoxyadenosine/deoxycytidine kinase: BTR34_04490.
* dCMP <=> dCDP. ATP + dCMP <=> ADP + dCDP (R01665, EC 2.7.4.25). Catalysed by CMP/dCMP kinase: BTR34_02695.
* Deoxycytidine => Deoxyuridine. Deoxycytidine + H2O <=> Deoxyuridine + Ammonia (R02485, EC 3.5.4.5). Catalysed by cytidine deaminase: BTR34_04645.
* dTMP => Thymidine. dTMP + H2O <=> Thymidine + Orthophosphate (R01569, EC 3.1.3.5). Catalysed by 5'-nucleotidase: BTR34_18385; 5'/3'-nucleotidase: BTR34_05910.
* Thymidine => dTMP. ATP + Thymidine <=> ADP + dTMP (R01567, EC 2.7.1.21). Catalysed by thymidine kinase: BTR34_07800.
* dTTP => dTMP. dTTP + H2O <=> dTMP + Diphosphate (R11323, EC 3.6.1.-). Catalysed by nucleoside triphosphate pyrophosphatase: BTR34_16610.
* Adenosine <=> Adenine. Adenosine + Orthophosphate <=> Adenine + alpha-D-Ribose 1-phosphate (R01561, EC 2.4.2.1). Catalysed by purine-nucleoside phosphorylase: BTR34_06020.
* Xanthosine 5'-phosphate => Xanthosine. Xanthosine 5'-phosphate + H2O <=> Xanthosine + Orthophosphate (R02719, EC 3.1.3.5). Catalysed by 5'-nucleotidase: BTR34_18385; 5'/3'-nucleotidase: BTR34_05910.
* Xanthosine <=> Xanthine. Xanthosine + Orthophosphate <=> Xanthine + alpha-D-Ribose 1-phosphate (R02297, EC 2.4.2.1). Catalysed by purine-nucleoside phosphorylase: BTR34_06020.
* ATP => dATP. ATP + Formate <=> dATP + CO2 + H2O (R11634, EC 1.1.98.6). Catalysed by ribonucleoside-triphosphate reductase (formate): BTR34_05300.
* GTP => dGTP. GTP + Formate <=> dGTP + CO2 + H2O (R11633, EC 1.1.98.6). Catalysed by ribonucleoside-triphosphate reductase (formate): BTR34_05300.
* UTP => UMP. UTP + H2O <=> UMP + Diphosphate (R00662, EC 3.6.1.-). Catalysed by nucleoside triphosphate pyrophosphatase: BTR34_16610.
* UTP => dUTP. UTP + Formate <=> dUTP + CO2 + H2O (R11635, EC 1.1.98.6). Catalysed by ribonucleoside-triphosphate reductase (formate): BTR34_05300.
* CTP => CMP. CTP + H2O <=> CMP + Diphosphate (R00515, EC 3.6.1.-). Catalysed by nucleoside triphosphate pyrophosphatase: BTR34_16610.
* CTP => dCTP. CTP + Formate <=> dCTP + CO2 + H2O (R11636, EC 1.1.98.6). Catalysed by ribonucleoside-triphosphate reductase (formate): BTR34_05300.
* XTP => Xanthosine 5'-phosphate. XTP + H2O <=> Xanthosine 5'-phosphate + Diphosphate (R02720, EC 3.6.1.66). Catalysed by XTP/dITP diphosphohydrolase: BTR34_00200.
* dIDP <=> dITP. ATP + dIDP <=> ADP + dITP (R03530, EC 2.7.4.6). Catalysed by nucleoside-diphosphate kinase: BTR34_14450.
* dITP => 2'-Deoxyinosine 5'-phosphate. dITP + H2O <=> 2'-Deoxyinosine 5'-phosphate + Diphosphate (R03531, EC 3.6.1.66). Catalysed by XTP/dITP diphosphohydrolase: BTR34_00200.
* 2'-Deoxyinosine 5'-phosphate => Deoxyinosine. 2'-Deoxyinosine 5'-phosphate + H2O <=> Deoxyinosine + Orthophosphate (R12958, EC 3.1.3.5). Catalysed by 5'-nucleotidase: BTR34_18385; 5'/3'-nucleotidase: BTR34_05910.
* Deoxyinosine <=> Hypoxanthine. Deoxyinosine + Orthophosphate <=> Hypoxanthine + 2-Deoxy-D-ribose 1-phosphate (R02748, EC 2.4.2.1). Catalysed by purine-nucleoside phosphorylase: BTR34_06020.
* IDP <=> ITP. ATP + IDP <=> ADP + ITP (R00722, EC 2.7.4.6). Catalysed by nucleoside-diphosphate kinase: BTR34_14450.
* dAMP <=> dADP. ATP + dAMP <=> ADP + dADP (R01547, EC 2.7.4.3). Catalysed by adenylate kinase: BTR34_11470.
* dAMP => Deoxyadenosine. dAMP + H2O <=> Deoxyadenosine + Orthophosphate (R02088, EC 3.1.3.5). Catalysed by 5'-nucleotidase: BTR34_18385; 5'/3'-nucleotidase: BTR34_05910.
* Deoxyadenosine => dAMP. ATP + Deoxyadenosine <=> ADP + dAMP (R02089, EC 2.7.1.76). Catalysed by deoxyadenosine/deoxycytidine kinase: BTR34_04490.
* Deoxyadenosine <=> Adenine. Deoxyadenosine + Orthophosphate <=> Adenine + 2-Deoxy-D-ribose 1-phosphate (R02557, EC 2.4.2.1). Catalysed by purine-nucleoside phosphorylase: BTR34_06020.

[Modules complete in this genome]
* Adenine ribonucleotide biosynthesis, IMP => ADP,ATP (M00049)
* Guanine ribonucleotide biosynthesis, IMP => GDP,GTP (M00050)
* Pyrimidine ribonucleotide biosynthesis, UMP => UDP/UTP,CDP/CTP (M00052)
* Deoxyribonucleotide biosynthesis, ADP/GDP/CDP/UDP => dATP/dGTP/dCTP/dUTP (M00053)
